One subsystem of AGORA2 Dorea sp D27, a genome-scale metabolic model of Dorea sp D27, version 2.01: 17 reactions and 18 genes.

1. (R)-2,3-Dihydroxy-3-methylpentanoate:NADP+ oxidoreductase, EC 1.1.1.86
   (R)-2,3-Dihydroxy-3-methylpentanoate + Nicotinamide adenine dinucleotide phosphate ⇌ (R)-3-Hydroxy-3-methyl-2-oxopentanoate + proton + Nicotinamide adenine dinucleotide phosphate - reduced  (cytosol)
   Genes: HMPREF0980_RS06060

2. dihydroxy-acid dehydratase (2,3-dihydroxy-3-methylbutanoate), EC 4.2.1.9
   (R)-2,3-Dihydroxy-3-methylbutanoate → 3-methyl-2-oxobutanoate + Water  (cytosol)
   Genes: HMPREF0980_RS13515 or HMPREF0980_RS13650

3. 3-methyl-2-oxobutanoate synthase, EC 2.3.3.13, 4.1.3.12
   3-Carboxy-3-hydroxy-4-methylpentanoate + Coenzyme A + proton ⇌ 3-methyl-2-oxobutanoate + Acetyl-CoA + Water  (cytosol)
   Genes: HMPREF0980_RS04340

4. Valine Transaminase, EC 2.6.1.42, 2.6.1.6
   2-Oxoglutarate + L-valine ⇌ 3-methyl-2-oxobutanoate + L-glutamate  (cytosol)
   Genes: HMPREF0980_RS02830

5. Isoleucine Transaminase, EC 2.6.1.42
   2-Oxoglutarate + L-isoleucine ⇌ 3-methyl-2-oxopentanoate + L-glutamate  (cytosol)
   Genes: HMPREF0980_RS02830

6. Leucine Transaminase, EC 2.6.1.42, 2.6.1.6, 2.6.1.67
   2-Oxoglutarate + L-leucine ⇌ 4-methyl-2-oxopentanoate + L-glutamate  (cytosol)
   Genes: HMPREF0980_RS02830

7. Dihydroxy-acid dehydratase (2,3-dihydroxy-3-methylpentanoate), EC 4.2.1.9
   (R)-2,3-Dihydroxy-3-methylpentanoate → 3-methyl-2-oxopentanoate + Water  (cytosol)
   Genes: HMPREF0980_RS13515 or HMPREF0980_RS13650

8. (2R,3S)-3-methylmalate:NAD+ oxidoreductase
   D-erythro-3-Methylmalate + Nicotinamide adenine dinucleotide → 2-Oxobutanoate + Carbon dioxide + Nicotinamide adenine dinucleotide - reduced  (cytosol)
   Genes: HMPREF0980_RS13645

9. (S)-2-Aceto-2-hydroxybutanoate pyruvate-lyase (carboxylating), EC 2.2.1.6
   2-Oxobutanoate + Hydroxy ethyl Thiamin diphosphate ⇌ (S)-2-Aceto-2-hydroxybutanoate + Thiamine diphosphate  (cytosol)
   Genes: (HMPREF0980_RS02820 or HMPREF0980_RS13655) and (HMPREF0980_RS06065 or HMPREF0980_RS02825)

10. pyruvatethiamin diphosphate acetaldehydetransferase, EC 2.2.1.6
   proton + Pyruvate + Thiamine diphosphate → Carbon dioxide + Hydroxy ethyl Thiamin diphosphate  (cytosol)
   Genes: (HMPREF0980_RS02825 or HMPREF0980_RS06065) and (HMPREF0980_RS02820 or HMPREF0980_RS13655)

11. 3-isopropylmalate dehydrogenase (EC 1.1.1.85)
   3-Carboxy-2-hydroxy-4-methylpentanoate + Nicotinamide adenine dinucleotide ⇌ 3-Carboxy-4-methyl-2-oxopentanoate + proton + Nicotinamide adenine dinucleotide - reduced  (cytosol)
   Genes: HMPREF0980_RS13645

12. 3-isopropylmalate dehydratase, EC 4.2.1.33
   3-Carboxy-2-hydroxy-4-methylpentanoate ⇌ 2-Isopropylmaleate + Water  (cytosol)
   Genes: (HMPREF0980_RS00670 or HMPREF0980_RS12975) or ((HMPREF0980_RS12975 or HMPREF0980_RS00670) and (HMPREF0980_RS12970 or HMPREF0980_RS00665)) or (HMPREF0980_RS00665 or HMPREF0980_RS12970)

13. 2-isopropylmalate hydratase, EC 4.2.1.33
   2-Isopropylmaleate + Water ⇌ 3-Carboxy-3-hydroxy-4-methylpentanoate  (cytosol)
   Genes: (HMPREF0980_RS00670 or HMPREF0980_RS12975) or ((HMPREF0980_RS12975 or HMPREF0980_RS00670) and (HMPREF0980_RS12970 or HMPREF0980_RS00665)) or (HMPREF0980_RS12970 or HMPREF0980_RS00665)

14. ketol-acid reductoisomerase (2,3-dihydroxy-3-methylbutanoate), EC 1.1.1.86
   (R)-2,3-Dihydroxy-3-methylbutanoate + Nicotinamide adenine dinucleotide phosphate ⇌ (S)-2-Acetolactate + proton + Nicotinamide adenine dinucleotide phosphate - reduced  (cytosol)
   Genes: HMPREF0980_RS06060

15. ketol-acid reductoisomerase (2,3-dihydroxy-3-methylbutanoate), EC 1.1.1.86
   (R)-2,3-Dihydroxy-3-methylbutanoate + Nicotinamide adenine dinucleotide phosphate ⇌ 2-Oxo-3-hydroxyisovalerate + proton + Nicotinamide adenine dinucleotide phosphate - reduced  (cytosol)
   Genes: HMPREF0980_RS06060

16. Methylmalonyl Coenzyme A Decarboxylase, EC 4.1.1.9
   proton + (S)-methylmalonyl-CoA(5-) → Carbon dioxide + Propanoyl-CoA  (cytosol)
   Genes: HMPREF0980_RS04405 or (HMPREF0980_RS04410 or HMPREF0980_RS04390)

17. methylmalonate-semialdehyde dehydrogenase (propanol), EC 1.2.1.27
   Coenzyme A + Nicotinamide adenine dinucleotide + Propanal → proton + Nicotinamide adenine dinucleotide - reduced + Propanoyl-CoA  (cytosol)
   Genes: HMPREF0980_RS12530

Subsystem: Valine, leucine, and isoleucine metabolism